Citric acid cycle in Clostridium perfringens ATCC 13124
Subsystem of AGORA2 Clostridium perfringens ATCC 13124, a genome-scale metabolic model of Clostridium perfringens ATCC 13124, version 2.01. It holds 10 reactions and 1 gene.

- Flavin adenine dinucleotide reduced + Ubiquinone-8 <-> Flavin adenine dinucleotide oxidized + Ubiquinol-8 in the cytosol. succinate dehyrdogenase (EC 1.3.99.1), no gene assigned. MetaNetX MNXR84240.
- Fumarate + Menaquinol 8 -> Menaquinone 8 + Succinate in the cytosol. fumarate reductase (EC 1.3.99.1), no gene assigned. MetaNetX MNXR26704.
- Flavin adenine dinucleotide oxidized + Succinate <-> Flavin adenine dinucleotide reduced + Fumarate in the cytosol. succinate dehydrogenase (EC 1.3.5.2), no gene assigned. MetaNetX MNXR82874.
- 2-Demethylmenaquinol 8 + Fumarate -> 2-Demethylmenaquinone 8 + Succinate in the cytosol. fumarate reductase (EC 1.3.99.1), no gene assigned. MetaNetX MNXR69006.
- Ubiquinone-8 + Succinate -> Fumarate + Ubiquinol-8 in the cytosol. succinate dehydrogenase (irreversible) (EC 1.3.5.2), no gene assigned. MetaNetX MNXR69008.
- Fumarate + Ubiquinol-8 -> Ubiquinone-8 + Succinate in the cytosol. fumarate reductase (EC 1.3.99.1), no gene assigned.
- Fumarate + Water <-> L-malate in the cytosol. Fumarase (EC 4.2.1.2), no gene assigned. Rhea 12463; KEGG R01082; MetaNetX MNXR99705.
- L-malate + Nicotinamide adenine dinucleotide <-> proton + Nicotinamide adenine dinucleotide - reduced + Oxaloacetate in the cytosol. Malate Dehydrogenase (EC 1.1.1.299, 1.1.1.37), no gene assigned. Rhea 21435; KEGG R00342; MetaNetX MNXR101439.
- ITP(3-) + Oxaloacetate -> Carbon dioxide + IDP(3-) + Phosphoenolpyruvate in the cytosol. ITP oxaloacetate carboxy lyase adding ITP phosphoenolpyruvate forming, irreversible, encoded by g.203.peg.1224.
- ATP + Oxaloacetate -> ADP + Carbon dioxide + Phosphoenolpyruvate in the cytosol. phosphoenolpyruvate carboxykinase (EC 4.1.1.49), no gene assigned.